One subsystem of 108.0 (lanl/friendlyNets), a genome-scale metabolic model of Spirosoma linguale: 4 reactions and 4 genes.
The model file names no subsystems; reactions are grouped by the subsystem or pathway that their identifiers have in BiGG, VMH, KEGG or MetaCyc, so a group may be only a fragment of its pathway.

- A(H2) + S-Adenosyl-L-methionine + GTP <-> an oxidized electron carrier + (8S)-3',8-cyclo-7,8-dihydroguanosine 5'-triphosphate + L-Methionine + H+ + 5'-Deoxyadenosine in the cytosol. rxn45425_c0 (EC 4.1.99.22), encoded by ADB40646.1.
- H2O + (8S)-3',8-cyclo-7,8-dihydroguanosine 5'-triphosphate <-> 8-amino-2,12,12-trihydroxy-4,4a,5a,6,9,10,11,11a,12,12a-decahydro-[1,3,2]dioxaphosphinino[4',5':5,6]pyrano[3,2-g]pteridine 2-oxide + PPi in the cytosol. rxn45996_c0 (EC 4.6.1.17), encoded by ADB38824.1.
- Molybdopterin + ATP <-> PPi + 5'-O-{[({[(5aR,8R,9aR)-2-amino-4-oxo-6-sulfanyl-7-sulfido-3,5,5a,8,9a,10-hexahydro-4H-pyrano[3,2-g]pteridin-8-yl]methoxy}phosphinato)oxy]phosphinato}adenosine in the cytosol. ATP:molybdopterin adenylyltransferase (EC 2.7.7.75), encoded by ADB41659.1.
- Molybdate + 5'-O-{[({[(5aR,8R,9aR)-2-amino-4-oxo-6-sulfanyl-7-sulfido-3,5,5a,8,9a,10-hexahydro-4H-pyrano[3,2-g]pteridin-8-yl]methoxy}phosphinato)oxy]phosphinato}adenosine + H+ -> Mo-molybdopterin + H2O + AMP in the cytosol. adenylyl-molybdopterin:molybdate molybdate transferase (AMP-forming) (EC 2.10.1.1), encoded by ADB38827.1.

Genes: ADB40646.1, ADB38824.1, ADB38827.1, ADB41659.1

Subsystem: molybdenum cofactor biosynthesis